One subsystem of Path2Models BMID000000141933, a genome-scale metabolic model of Escherichia coli O17:K52:H18 (strain UMN026 / ExPEC): 4 reactions and 4 genes.
The model assigns no subsystems; reactions are grouped by the KEGG pathway of their KEGG reaction, so a group may be only a fragment of its pathway. Arrows are two-way because the pipeline did not curate directions.

1. 3-methylcrotonyl-CoA:acetyl-CoA C-acyltransferase, EC 2.3.1.16
   CoA + 5-methyl-3-oxo-4-hexenoyl-CoA <=> acetyl-CoA(4-) + 3-methylbut-2-enoyl-CoA  (intracellular)
   Genes: ECUMN_2681 or ECUMN_4369

2. 7-methyl-3-oxo-6-octenoyl-CoA:acetyl-CoA C-acyltransferase, EC 2.3.1.-, 2.3.1.16
   CoA + 7-methyl-3-oxooct-6-enoyl-CoA OK <=> acetyl-CoA(4-) + 5-methylhex-4-enoyl-CoA  (intracellular)
   Genes: ECUMN_2681 or ECUMN_4369

3. 3-hydroxy-5-methylhex-4-enoyl-CoA:NAD+ oxidoreductase, EC 1.1.1.35
   H(+) + NADH(2-) + 5-methyl-3-oxo-4-hexenoyl-CoA <=> 3-hydroxy-5-methylhex-4-enoyl-CoA + NAD(+)  (intracellular)
   Genes: ECUMN_2680 or ECUMN_4370

4. 3-hydroxy-5-methylhex-4-enoyl-CoA hydro-lyase, EC 4.2.1.-, 4.2.1.17
   H2O + (2E)-5-methylhexa-2,4-dienoyl-CoA <=> 3-hydroxy-5-methylhex-4-enoyl-CoA  (intracellular)
   Genes: ECUMN_2680 or ECUMN_4370

Subsystem: Geraniol degradation